Cardiolipin Biosynthesis CL(i-13:0/i-14:0/i-24:0/25:0) (SMP0504413)

Organism: Mus musculus
Category: Metabolite Pathway / Metabolic

Description:
Cardiolipin (CL) is an important component of the inner mitochondrial membrane where it constitutes about 20% of the total lipid composition. It is essential for the optimal function of numerous enzymes that are involved in mitochondrial energy metabolism (Wikipedia). Cardiolipin biosynthesis occurs mainly in the mitochondria, but there also exists an alternative synthesis route for CDP-diacylglycerol that takes place in the endoplasmic reticulum. This second route may supplement this pathway. All membrane-localized enzymes are coloured dark green in the image. First, dihydroxyacetone phosphate (or glycerone phosphate) from glycolysis is used by the cytosolic enzyme glycerol-3-phosphate dehydrogenase [NAD(+)] to synthesize sn-glycerol 3-phosphate. Second, the mitochondrial outer membrane enzyme glycerol-3-phosphate acyltransferase esterifies an acyl-group to the sn-1 position of sn-glycerol 3-phosphate to form 1-acyl-sn-glycerol 3-phosphate (lysophosphatidic acid or LPA). Third, the enzyme 1-acyl-sn-glycerol-3-phosphate acyltransferase converts LPA into phosphatidic acid (PA or 1,2-diacyl-sn-glycerol 3-phosphate) by esterifying an acyl-group to the sn-2 position of the glycerol backbone. PA is then transferred to the inner mitochondrial membrane to continue cardiolipin synthesis. Fourth, magnesium-dependent phosphatidate cytidylyltransferase catalyzes the conversion of PA into CDP-diacylglycerol. Fifth, CDP-diacylglycerol--glycerol-3-phosphate 3-phosphatidyltransferase synthesizes phosphatidylglycerophosphate (PGP). Sixth, phosphatidylglycerophosphatase and protein-tyrosine phosphatase dephosphorylates PGP to form phosphatidylglycerol (PG). Last, cardiolipin synthase catalyzes the synthesis of cardiolipin by transferring a phosphatidyl group from a second CDP-diacylglycerol to PG. It requires a divalent metal cation cofactor.

Proteins:
Glycerol-3-phosphate dehydrogenase [NAD(+)], cytoplasmic (Gpd1, P13707); Glycerol-3-phosphate dehydrogenase [NAD(+)], cytoplasmic (Gpd1, Q5DTS5); 1-Acyl-sn-glycerol-3-phosphate acyltransferase epsilon (Agpat5, Q9D1E8); 1-acyl-sn-glycerol-3-phosphate acyltransferase epsilon (Agpat5, Q8CGN6); Phosphatidate cytidylyltransferase 2 (Cds2, Q99L43); Phosphatidate cytidylyltransferase 2 (Cds2, Q6NSU1); CDP-diacylglycerol--glycerol-3-phosphate 3-phosphatidyltransferase, mitochondrial (Pgs1, Q8BHF7); CDP-diacylglycerol--glycerol-3-phosphate 3-phosphatidyltransferase, mitochondrial (Pgs1, Q8R4R7); Phosphatidylglycerophosphatase and protein-tyrosine phosphatase 1 (Ptpmt1, Q66GT5); Phosphatidylglycerophosphatase and protein-tyrosine phosphatase 1 (Ptpmt1, Q9D622); Glycerol-3-phosphate acyltransferase; Cardiolipin synthase

Genes in the diagram:
Gpam, Crls1

Metabolites:
CDP-DG(i-13:0/i-14:0); Coenzyme A; Cytidine monophosphate; Cytidine triphosphate; Dihydroxyacetone phosphate; Glycerol 3-phosphate; Hydrogen Ion; Isotetradecanoyl-CoA; Isotridecanoyl-CoA; LysoPA(i-13:0/0:0); NAD; NADH; PA(i-13:0/i-14:0); PG(16:0/16:0); PGP(i-13:0/i-14:0); Phosphate; Pyrophosphate; Water

Reactions among these elements:
1. Dihydroxyacetone phosphate + NADH => Glycerol 3-phosphate + NAD; catalysed by Glycerol-3-phosphate dehydrogenase [NAD(+)], cytoplasmic (Gpd1)
2. Isotridecanoyl-CoA + Glycerol 3-phosphate => Coenzyme A + LysoPA(i-13:0/0:0); catalysed by Glycerol-3-phosphate acyltransferase
3. LysoPA(i-13:0/0:0) + Isotetradecanoyl-CoA => PA(i-13:0/i-14:0) + Coenzyme A; catalysed by 1-Acyl-sn-glycerol-3-phosphate acyltransferase epsilon
4. Cytidine triphosphate + PA(i-13:0/i-14:0) => Pyrophosphate + CDP-DG(i-13:0/i-14:0); catalysed by Phosphatidate cytidylyltransferase 2
5. CDP-DG(i-13:0/i-14:0) + Glycerol 3-phosphate => PGP(i-13:0/i-14:0) + Cytidine monophosphate; catalysed by CDP-diacylglycerol--glycerol-3-phosphate 3-phosphatidyltransferase, mitochondrial

References:
PMID 3027100, PMID 3755721, PMID 3015943, PMID 1721057, PMID 16682971, PMID 16141072